BiGGr 562_48225: Arginine and proline metabolism
Organism: Escherichia coli (genome 562.48225)
38 reactions and 38 genes.
The model file names no subsystems; reactions are grouped by the subsystem or pathway that their identifiers have in BiGG, VMH, KEGG or MetaCyc, so a group may be only a fragment of its pathway.

1. acetylornithine deacetylase, EC 3.5.1.14, 3.5.1.16
   N(2)-acetyl-L-ornithine + H2O → acetate + L-ornithinium(1+)  (cytosol)
   Genes: AOFEPFPN_04879

2. ornithine carbamoyltransferase
   carbamoyl phosphate(2-) + L-ornithinium(1+) ⇌ L-citrulline + hydron + phosphate  (cytosol)
   Genes: AOFEPFPN_04416 or AOFEPFPN_04416

3. argininosuccinate synthase, EC 6.3.4.5
   L-aspartate(1-) + ATP(4-) + L-citrulline → adenosine 5'-monophosphate(2-) + (N(omega)-L-arginino)succinate(1-) + hydron + diphosphate(3-)  (cytosol)
   Genes: AOFEPFPN_00545

4. argininosuccinate lyase, EC 4.3.2.1
   (N(omega)-L-arginino)succinate(1-) ⇌ L-argininium(1+) + fumarate(2-)  (cytosol)
   Genes: AOFEPFPN_04876

5. arginine decarboxylase, EC 4.1.1.19
   L-argininium(1+) + hydron → agmatinium(2+) + CO2  (cytosol)
   Genes: AOFEPFPN_04686

6. agmatinase, EC 3.5.3.11
   agmatinium(2+) + H2O → 1,4-butanediammonium + carbamimidic acid  (cytosol)
   Genes: AOFEPFPN_00882

7. Putrescine Transaminase, EC 2.6.1.29, 2.6.1.82
   2-oxoglutarate(2-) + 1,4-butanediammonium → 4-ammoniobutanal + L-glutamate(1-)  (cytosol)
   Genes: AOFEPFPN_00637

8. Aminobutyraldehyde dehydrogenase, EC 1.2.1.-, 1.2.1.19, 1.2.1.3
   4-ammoniobutanal + H2O + NAD(1-) → gamma-aminobutyric acid + 2 hydron + NADH(2-)  (cytosol)
   Genes: AOFEPFPN_02611

9. 4-aminobutyrate transaminase, EC 2.6.1.19
   gamma-aminobutyric acid + 2-oxoglutarate(2-) → L-glutamate(1-) + 4-oxobutanoate  (cytosol)
   Genes: AOFEPFPN_01178

10. acetylornithine transaminase, EC 2.6.1.11
   N(2)-acetyl-L-ornithine + 2-oxoglutarate(2-) ⇌ 2-acetamido-5-oxopentanoate + L-glutamate(1-)  (cytosol)
   Genes: AOFEPFPN_02368 or AOFEPFPN_00359 or AOFEPFPN_01178

11. N-acetyl-g-glutamyl-phosphate reductase, EC 1.2.1.38
   2-acetamido-5-oxopentanoate + NADP(3-) + phosphate ⇌ N-acetyl-L-gamma-glutamyl phosphate(3-) + hydron + NADPH(4-)  (cytosol)
   Genes: AOFEPFPN_04878

12. glutamate-5-semialdehyde dehydrogenase, EC 1.2.1.41
   L-gamma-glutamyl phosphate(2-) + hydron + NADPH(4-) → L-glutamic 5-semialdehyde zwitterion + NADP(3-) + phosphate  (cytosol)
   Genes: AOFEPFPN_03921

13. L-glutamate 5-semialdehyde dehydratase (spontaneous)
   L-glutamic 5-semialdehyde zwitterion → (S)-1-pyrroline-5-carboxylate + H2O + hydron  (cytosol)
   Genes: none (spontaneous)

14. adenosylmethionine decarboxylase, EC 4.1.1.50
   (S)-S-adenosyl-L-methionine + hydron → S-adenosylmethioninaminium + CO2  (cytosol)
   Genes: AOFEPFPN_04089

15. spermidine synthase, EC 2.5.1.16
   S-adenosylmethioninaminium + 1,4-butanediammonium → 5'-S-methyl-5'-thioadenosine + hydron + spermidine(3+)  (cytosol)
   Genes: AOFEPFPN_04088

16. methylthioadenosine nucleosidase, EC 3.2.2.16, 3.2.2.9
   5'-S-methyl-5'-thioadenosine + H2O → S-methyl-5-thio-D-ribofuranose + adenine  (cytosol)
   Genes: AOFEPFPN_04045

17. pyrroline-5-carboxylate reductase, EC 1.5.1.2
   (S)-1-pyrroline-5-carboxylate + 2 hydron + NADPH(4-) → NADP(3-) + L-proline  (cytosol)
   Genes: AOFEPFPN_03821

18. succinate-semialdehyde dehydrogenase (NADP), EC 1.2.1.16, 1.2.1.79
   H2O + NADP(3-) + 4-oxobutanoate → 2 hydron + NADPH(4-) + succinate(2-)  (cytosol)
   Genes: AOFEPFPN_02555 or AOFEPFPN_01179

19. Succinylarginine dihydrolase, EC 3.5.3.23
   2 H2O + 2 hydron + N(2)-(3-carboxylatopropionyl)-L-arginine(1-) → CO2 + 2 ammonium + N(2)-succinyl-L-ornithinate(1-)  (cytosol)
   Genes: AOFEPFPN_02371

20. Succinylornithine transaminase, EC 2.6.1.81
   2-oxoglutarate(2-) + N(2)-succinyl-L-ornithinate(1-) → L-glutamate(1-) + N-succinyl-L-glutamic 5-semialdehyde(2-)  (cytosol)
   Genes: AOFEPFPN_02368

21. glutamate 5-kinase, EC 2.7.2.11
   ATP(4-) + L-glutamate(1-) → ADP(3-) + L-gamma-glutamyl phosphate(2-)  (cytosol)
   Genes: AOFEPFPN_03922

22. N-acetylglutamate synthase, EC 2.3.1.1
   acetyl-CoA(4-) + L-glutamate(1-) → N-acetyl-L-glutamate(2-) + coenzyme A(4-) + hydron  (cytosol)
   Genes: AOFEPFPN_00986

23. acetylglutamate kinase, EC 2.7.2.8
   N-acetyl-L-glutamate(2-) + ATP(4-) → N-acetyl-L-gamma-glutamyl phosphate(3-) + ADP(3-)  (cytosol)
   Genes: AOFEPFPN_04877

24. Ornithine Decarboxylase, EC 4.1.1.17
   hydron + L-ornithinium(1+) → CO2 + 1,4-butanediammonium  (cytosol)
   Genes: AOFEPFPN_00851 or AOFEPFPN_03535

25. Succinylglutamic semialdehyde dehydrogenase, EC 1.2.1.71
   H2O + NAD(1-) + N-succinyl-L-glutamic 5-semialdehyde(2-) → 2 hydron + NADH(2-) + N-(3-carboxylatopropanoyl)-L-glutamate(3-)  (cytosol)
   Genes: AOFEPFPN_02370

26. Succinylglutamate desuccinylase, EC 3.5.1.96
   H2O + N-(3-carboxylatopropanoyl)-L-glutamate(3-) → L-glutamate(1-) + succinate(2-)  (cytosol)
   Genes: AOFEPFPN_02372

27. Proline dehydrogenase (q8)
   L-proline + ubiquinone-8 → (S)-1-pyrroline-5-carboxylate + hydron + ubiquinol-8  (cytosol)
   Genes: AOFEPFPN_03118

28. 1-pyrroline-5-carboxylate dehydrogenase, EC 1.2.1.88, 1.5.1.12
   (S)-1-pyrroline-5-carboxylate + 2 H2O + NAD(1-) → L-glutamate(1-) + hydron + NADH(2-)  (cytosol)
   Genes: AOFEPFPN_03118

29. Glutathionylspermidine synthetase, EC 6.3.1.8, 6.3.1.9
   ATP(4-) + glutathionate(1-) + spermidine(3+) → ADP(3-) + glutathionylspermidinium(2+) + hydron + phosphate  (cytosol)
   Genes: AOFEPFPN_00732

30. Glutathionylspermidine amidase, EC 3.5.1.-, 3.5.1.78
   glutathionylspermidinium(2+) + H2O → glutathionate(1-) + spermidine(3+)  (cytosol)
   Genes: AOFEPFPN_00732

31. Spermidine acetyltransferase, EC 2.3.1.57
   acetyl-CoA(4-) + spermidine(3+) → N(1)-acetylspermidinium(2+) + coenzyme A(4-) + hydron  (cytosol)
   Genes: AOFEPFPN_02534

32. Spermidine acetyltransferase (N8), EC 2.3.1.57, 2.6.1.29
   acetyl-CoA(4-) + spermidine(3+) → coenzyme A(4-) + hydron + N(8)-acetylspermidinium(2+)  (cytosol)
   Genes: AOFEPFPN_02534

33. aminopropylcadaverine synthase, EC 2.5.1, 2.5.1.16
   cadaverine(2+) + S-adenosylmethioninaminium → 5'-S-methyl-5'-thioadenosine + hydron + aminopropylcadaverine(3+)  (cytosol)
   Genes: AOFEPFPN_04088

34. succinate-semialdehyde dehydrogenase (NAD), EC 1.2.1.16, 1.2.1.24
   H2O + NAD(1-) + 4-oxobutanoate → 2 hydron + NADH(2-) + succinate(2-)  (cytosol)
   Genes: AOFEPFPN_02555

35. Arginine succinyltransferase, EC 2.3.1.109
   L-argininium(1+) + succinyl-CoA(5-) → coenzyme A(4-) + hydron + N(2)-(3-carboxylatopropionyl)-L-arginine(1-)  (cytosol)
   Genes: AOFEPFPN_02369

36. carbamoyl-phosphate synthase (glutamine-hydrolysing), EC 6.3.5.5
   2 ATP(4-) + L-glutamine + H2O + hydrogencarbonate → 2 ADP(3-) + carbamoyl phosphate(2-) + L-glutamate(1-) + 2 hydron + phosphate  (cytosol)
   Genes: AOFEPFPN_04184 and AOFEPFPN_04183

37. arginine decarboxylase, EC 4.1.1.19
   L-argininium(1+) + hydron → agmatinium(2+) + CO2  (periplasm)
   Genes: AOFEPFPN_00880

38. aminopeptidase (pro-gly)
   H2O + L-prolinylglycine zwitterion → glycine + L-proline  (cytosol)
   Genes: AOFEPFPN_01327 or AOFEPFPN_03184 or AOFEPFPN_04410 or AOFEPFPN_03927

Genes: AOFEPFPN_03921, AOFEPFPN_00637, AOFEPFPN_01178, AOFEPFPN_02555, AOFEPFPN_04089, AOFEPFPN_00882, AOFEPFPN_04686, AOFEPFPN_00545, AOFEPFPN_04878, AOFEPFPN_04088, AOFEPFPN_04879, AOFEPFPN_02369, AOFEPFPN_02372, AOFEPFPN_00732, AOFEPFPN_03118, AOFEPFPN_02534, AOFEPFPN_03821, AOFEPFPN_04416, AOFEPFPN_02368, AOFEPFPN_02370, AOFEPFPN_00359, AOFEPFPN_04876, AOFEPFPN_04184, AOFEPFPN_04183, AOFEPFPN_03922, AOFEPFPN_01179, AOFEPFPN_00880, AOFEPFPN_04877, AOFEPFPN_02371, AOFEPFPN_02611, AOFEPFPN_04045, AOFEPFPN_00986, AOFEPFPN_00851, AOFEPFPN_03535, AOFEPFPN_01327, AOFEPFPN_03184, AOFEPFPN_04410, AOFEPFPN_03927